N-glycan metabolism in Homo sapiens (part 2 of 2)
Subsystem of ecModel (SysBioChalmers/EnzymeConstrained_humanModels), a genome-scale metabolic model of Homo sapiens. It holds 188 reactions and 61 genes.

- 7.5075e-05 prot_O60476 [extracellular] + pmet_HMR_7314 [Golgi apparatus] => (alpha-D-mannosyl)6-beta-D-mannosyl-diacetylchitobiosyl-L-asparagine (protein) (C) [Golgi apparatus] + mannose [Golgi apparatus]. (No3), encoded by MAN1A2.
- 7.5075e-05 prot_Q9UKM7 [extracellular] + pmet_HMR_7309 [Golgi apparatus] => (alpha-D-mannosyl)7-beta-D-mannosyl-diacetylchitobiosyl-L-asparagine, isoform C (protein) [Golgi apparatus] + mannose [Golgi apparatus]. (No2), encoded by MAN1B1.
- 7.5075e-05 prot_O60476 [extracellular] + pmet_HMR_7309 [Golgi apparatus] => (alpha-D-mannosyl)7-beta-D-mannosyl-diacetylchitobiosyl-L-asparagine, isoform C (protein) [Golgi apparatus] + mannose [Golgi apparatus]. (No3), encoded by MAN1A2.
- (alpha-D-mannosyl)7-beta-D-mannosyl-diacetylchitobiosyl-L-asparagine, isoform B (protein) + H2O => pmet_HMR_7311 in the Golgi apparatus. (arm), encoded by MAN1A1 or MAN1B1 or MAN1A2.
- 7.5075e-05 prot_P33908 [extracellular] + pmet_HMR_7311 [Golgi apparatus] => (alpha-D-mannosyl)6-beta-D-mannosyl-diacetylchitobiosyl-L-asparagine (protein) (B1) [Golgi apparatus] + mannose [Golgi apparatus]. (No1), encoded by MAN1A1.
- (alpha-D-mannosyl)6-beta-D-mannosyl-diacetylchitobiosyl-L-asparagine (protein) (B1) + H2O => pmet_HMR_7316 in the Golgi apparatus. (arm), encoded by MAN1A1 or MAN1B1 or MAN1A2.
- 7.5075e-05 prot_P33908 [extracellular] + pmet_HMR_7316 [Golgi apparatus] => (alpha-D-mannosyl)5-beta-D-mannosyl-diacetylchitobiosyl-L-asparagine (protein) (B1) [Golgi apparatus] + mannose [Golgi apparatus]. (No1), encoded by MAN1A1.
- (alpha-D-mannosyl)5-beta-D-mannosyl-diacetylchitobiosyl-L-asparagine (protein) (B1) + H2O => pmet_HMR_7321 in the Golgi apparatus. (arm), encoded by MAN1A1 or MAN1B1 or MAN1A2.
- 7.5075e-05 prot_P33908 [extracellular] + pmet_HMR_7321 [Golgi apparatus] => (alpha-D-mannosyl)4-beta-D-mannosyl-diacetylchitobiosyl-L-asparagine (protein) [Golgi apparatus] + mannose [Golgi apparatus]. (No1), encoded by MAN1A1.
- 7.5075e-05 prot_Q9UKM7 [extracellular] + pmet_HMR_7321 [Golgi apparatus] => (alpha-D-mannosyl)4-beta-D-mannosyl-diacetylchitobiosyl-L-asparagine (protein) [Golgi apparatus] + mannose [Golgi apparatus]. (No2), encoded by MAN1B1.
- 7.5075e-05 prot_O60476 [extracellular] + pmet_HMR_7321 [Golgi apparatus] => (alpha-D-mannosyl)4-beta-D-mannosyl-diacetylchitobiosyl-L-asparagine (protein) [Golgi apparatus] + mannose [Golgi apparatus]. (No3), encoded by MAN1A2.
- 7.5075e-05 prot_Q9UKM7 [extracellular] + pmet_HMR_7316 [Golgi apparatus] => (alpha-D-mannosyl)5-beta-D-mannosyl-diacetylchitobiosyl-L-asparagine (protein) (B1) [Golgi apparatus] + mannose [Golgi apparatus]. (No2), encoded by MAN1B1.
- 7.5075e-05 prot_O60476 [extracellular] + pmet_HMR_7316 [Golgi apparatus] => (alpha-D-mannosyl)5-beta-D-mannosyl-diacetylchitobiosyl-L-asparagine (protein) (B1) [Golgi apparatus] + mannose [Golgi apparatus]. (No3), encoded by MAN1A2.
- 7.5075e-05 prot_Q9UKM7 [extracellular] + pmet_HMR_7311 [Golgi apparatus] => (alpha-D-mannosyl)6-beta-D-mannosyl-diacetylchitobiosyl-L-asparagine (protein) (B1) [Golgi apparatus] + mannose [Golgi apparatus]. (No2), encoded by MAN1B1.
- 7.5075e-05 prot_O60476 [extracellular] + pmet_HMR_7311 [Golgi apparatus] => (alpha-D-mannosyl)6-beta-D-mannosyl-diacetylchitobiosyl-L-asparagine (protein) (B1) [Golgi apparatus] + mannose [Golgi apparatus]. (No3), encoded by MAN1A2.
- (alpha-D-mannosyl)7-beta-D-mannosyl-diacetylchitobiosyl-L-asparagine, isoform B (protein) + H2O => pmet_HMR_7312 in the Golgi apparatus. (arm), encoded by MAN1A1 or MAN1B1 or MAN1A2.
- 7.5075e-05 prot_P33908 [extracellular] + pmet_HMR_7312 [Golgi apparatus] => (alpha-D-mannosyl)6-beta-D-mannosyl-diacetylchitobiosyl-L-asparagine (protein) (B2) [Golgi apparatus] + mannose [Golgi apparatus]. (No1), encoded by MAN1A1.
- (alpha-D-mannosyl)6-beta-D-mannosyl-diacetylchitobiosyl-L-asparagine (protein) (B2) + H2O => pmet_HMR_7317 in the Golgi apparatus. (arm), encoded by MAN1A1 or MAN1B1 or MAN1A2.
- 7.5075e-05 prot_P33908 [extracellular] + pmet_HMR_7317 [Golgi apparatus] => (alpha-D-mannosyl)5-beta-D-mannosyl-diacetylchitobiosyl-L-asparagine (protein) (B1) [Golgi apparatus] + mannose [Golgi apparatus]. (No1), encoded by MAN1A1.
- 7.5075e-05 prot_Q9UKM7 [extracellular] + pmet_HMR_7317 [Golgi apparatus] => (alpha-D-mannosyl)5-beta-D-mannosyl-diacetylchitobiosyl-L-asparagine (protein) (B1) [Golgi apparatus] + mannose [Golgi apparatus]. (No2), encoded by MAN1B1.
- 7.5075e-05 prot_O60476 [extracellular] + pmet_HMR_7317 [Golgi apparatus] => (alpha-D-mannosyl)5-beta-D-mannosyl-diacetylchitobiosyl-L-asparagine (protein) (B1) [Golgi apparatus] + mannose [Golgi apparatus]. (No3), encoded by MAN1A2.
- (alpha-D-mannosyl)6-beta-D-mannosyl-diacetylchitobiosyl-L-asparagine (protein) (B2) + H2O => pmet_HMR_7318 in the Golgi apparatus. (arm), encoded by MAN1A1 or MAN1B1 or MAN1A2.
- 7.5075e-05 prot_P33908 [extracellular] + pmet_HMR_7318 [Golgi apparatus] => (alpha-D-mannosyl)5-beta-D-mannosyl-diacetylchitobiosyl-L-asparagine (protein) (B2) [Golgi apparatus] + mannose [Golgi apparatus]. (No1), encoded by MAN1A1.
- (alpha-D-mannosyl)5-beta-D-mannosyl-diacetylchitobiosyl-L-asparagine (protein) (B2) + H2O => pmet_HMR_7322 in the Golgi apparatus. (arm), encoded by MAN1A1 or MAN1B1 or MAN1A2.
- 7.5075e-05 prot_P33908 [extracellular] + pmet_HMR_7322 [Golgi apparatus] => (alpha-D-mannosyl)4-beta-D-mannosyl-diacetylchitobiosyl-L-asparagine (protein) [Golgi apparatus] + mannose [Golgi apparatus]. (No1), encoded by MAN1A1.
- 7.5075e-05 prot_Q9UKM7 [extracellular] + pmet_HMR_7322 [Golgi apparatus] => (alpha-D-mannosyl)4-beta-D-mannosyl-diacetylchitobiosyl-L-asparagine (protein) [Golgi apparatus] + mannose [Golgi apparatus]. (No2), encoded by MAN1B1.
- 7.5075e-05 prot_O60476 [extracellular] + pmet_HMR_7322 [Golgi apparatus] => (alpha-D-mannosyl)4-beta-D-mannosyl-diacetylchitobiosyl-L-asparagine (protein) [Golgi apparatus] + mannose [Golgi apparatus]. (No3), encoded by MAN1A2.
- 7.5075e-05 prot_Q9UKM7 [extracellular] + pmet_HMR_7318 [Golgi apparatus] => (alpha-D-mannosyl)5-beta-D-mannosyl-diacetylchitobiosyl-L-asparagine (protein) (B2) [Golgi apparatus] + mannose [Golgi apparatus]. (No2), encoded by MAN1B1.
- 7.5075e-05 prot_O60476 [extracellular] + pmet_HMR_7318 [Golgi apparatus] => (alpha-D-mannosyl)5-beta-D-mannosyl-diacetylchitobiosyl-L-asparagine (protein) (B2) [Golgi apparatus] + mannose [Golgi apparatus]. (No3), encoded by MAN1A2.
- 7.5075e-05 prot_Q9UKM7 [extracellular] + pmet_HMR_7312 [Golgi apparatus] => (alpha-D-mannosyl)6-beta-D-mannosyl-diacetylchitobiosyl-L-asparagine (protein) (B2) [Golgi apparatus] + mannose [Golgi apparatus]. (No2), encoded by MAN1B1.
- 7.5075e-05 prot_O60476 [extracellular] + pmet_HMR_7312 [Golgi apparatus] => (alpha-D-mannosyl)6-beta-D-mannosyl-diacetylchitobiosyl-L-asparagine (protein) (B2) [Golgi apparatus] + mannose [Golgi apparatus]. (No3), encoded by MAN1A2.
- H2O + PA6 => pmet_HMR_7580 in the extracellular. (arm), encoded by FUCA2 or FUCA1.
- pmet_HMR_7580 + 1.6244e-05 prot_Q9BTY2 => 6-deoxy-L-galactose + de-Fuc form of PA6 in the extracellular. (No1), encoded by FUCA2.
- pmet_HMR_7580 + 1.6244e-05 prot_P04066 => 6-deoxy-L-galactose + de-Fuc form of PA6 in the extracellular. (No2), encoded by FUCA1.
- H2O + PA6 => pmet_HMR_7582 in the lysosome. (arm), encoded by FUCA2 or FUCA1.
- 1.6244e-05 prot_Q9BTY2 [extracellular] + pmet_HMR_7582 [lysosome] => 6-deoxy-L-galactose [lysosome] + de-Fuc form of PA6 [lysosome]. (No1), encoded by FUCA2.
- de-Fuc form of PA6 [lysosome] + H2O [lysosome] + 1.0684e-06 prot_P20933 [extracellular] => L-asparagine [lysosome] + de-Fuc form of PA6 (wo peptide linkage) [lysosome]. (No1), encoded by AGA.
- de-Fuc form of PA6 (wo peptide linkage) [lysosome] + H2O [lysosome] + 0.00013175 prot_Q8NFI3 [extracellular] => de-Fuc, GlcNAc removed PA6 (wo peptide linkage) [lysosome] + N-acetylglucosamine [lysosome]. (No1), encoded by ENGASE.
- de-Fuc, GlcNAc removed PA6 (wo peptide linkage) + 2 H2O => pmet_HMR_7576 in the lysosome. (arm), encoded by CTSA or NEU3 or GLB1 or NEU1.
- pmet_HMR_7576 [lysosome] + 1.5632e-07 prot_P10619 [extracellular] => l2n2m2mn [lysosome] + 2 N-acetylneuraminate [lysosome]. (No1), encoded by CTSA.
- 2 H2O [lysosome] + l2n2m2mn [lysosome] + 1.5632e-07 prot_P16278 [extracellular] + 1.5632e-07 prot_P10619 [extracellular] + 1.5632e-07 prot_Q99519 [extracellular] + 1.5632e-07 prot_P34059 [extracellular] => 2 galactose [lysosome] + n2m2mn [lysosome]. (No1), encoded by CTSA and GALNS and GLB1 and NEU1.
- 2 H2O + n2m2mn => pmet_HMR_7578 in the lysosome. (arm), encoded by HEXB or HEXD or HEXA.
- 2.0032e-07 prot_P07686 [extracellular] + pmet_HMR_7578 [lysosome] => (alpha-D-mannosyl)2-beta-D-mannosyl-N-acetylglucosamine [lysosome] + 2 N-acetylglucosamine [lysosome]. (No1), encoded by HEXB.
- (alpha-D-mannosyl)2-beta-D-mannosyl-N-acetylglucosamine + 2 H2O => pmet_HMR_7428 in the lysosome. (arm), encoded by MAN2B2 or MAN2B1 or MAN2C1.
- pmet_HMR_7428 [lysosome] + 1.294e-05 prot_Q9Y2E5 [extracellular] => beta-1,4-mannose-N-acetylglucosamine [lysosome] + 2 mannose [lysosome]. (No1), encoded by MAN2B2.
- beta-1,4-mannose-N-acetylglucosamine [lysosome] + H2O [lysosome] + 5.9186e-06 prot_O00462 [extracellular] => mannose [lysosome] + N-acetylglucosamine [lysosome]. (No1), encoded by MANBA.
- pmet_HMR_7428 [lysosome] + 1.294e-05 prot_O00754 [extracellular] => beta-1,4-mannose-N-acetylglucosamine [lysosome] + 2 mannose [lysosome]. (No2), encoded by MAN2B1.
- pmet_HMR_7428 [lysosome] + 1.294e-05 prot_Q9NTJ4 [extracellular] => beta-1,4-mannose-N-acetylglucosamine [lysosome] + 2 mannose [lysosome]. (No3), encoded by MAN2C1.
- 2.0032e-07 prot_Q8WVB3 [extracellular] + pmet_HMR_7578 [lysosome] => (alpha-D-mannosyl)2-beta-D-mannosyl-N-acetylglucosamine [lysosome] + 2 N-acetylglucosamine [lysosome]. (No2), encoded by HEXD.
- 2.0032e-07 prot_P06865 [extracellular] + pmet_HMR_7578 [lysosome] => (alpha-D-mannosyl)2-beta-D-mannosyl-N-acetylglucosamine [lysosome] + 2 N-acetylglucosamine [lysosome]. (No3), encoded by HEXA.
- pmet_HMR_7576 [lysosome] + 1.2077e-05 prot_Q9UQ49 [extracellular] => l2n2m2mn [lysosome] + 2 N-acetylneuraminate [lysosome]. (No2), encoded by NEU3.
- 1.9069e-06 prot_P16278 [extracellular] + pmet_HMR_7576 [lysosome] => l2n2m2mn [lysosome] + 2 N-acetylneuraminate [lysosome]. (No3), encoded by GLB1.
- pmet_HMR_7576 [lysosome] + 1.2077e-05 prot_Q99519 [extracellular] => l2n2m2mn [lysosome] + 2 N-acetylneuraminate [lysosome]. (No4), encoded by NEU1.
- 1.6244e-05 prot_P04066 [extracellular] + pmet_HMR_7582 [lysosome] => 6-deoxy-L-galactose [lysosome] + de-Fuc form of PA6 [lysosome]. (No2), encoded by FUCA1.
- H2O [lysosome] + n2m2nmasn [lysosome] + 1.0684e-06 prot_P20933 [extracellular] => L-asparagine [lysosome] + n2m2nm [lysosome]. (No1), encoded by AGA.
- H2O [lysosome] + n2m2nm [lysosome] + 0.00013175 prot_Q8NFI3 [extracellular] => n2m2nmn [lysosome] + N-acetylglucosamine [lysosome]. (No1), encoded by ENGASE.
- 3 H2O + n2m2nmn => pmet_HMR_7587 in the lysosome. (arm), encoded by HEXB or HEXD or HEXA.
- 2.0032e-07 prot_P07686 [extracellular] + pmet_HMR_7587 [lysosome] => (alpha-D-mannosyl)2-beta-D-mannosyl-N-acetylglucosamine [lysosome] + 3 N-acetylglucosamine [lysosome]. (No1), encoded by HEXB.
- 2.0032e-07 prot_Q8WVB3 [extracellular] + pmet_HMR_7587 [lysosome] => (alpha-D-mannosyl)2-beta-D-mannosyl-N-acetylglucosamine [lysosome] + 3 N-acetylglucosamine [lysosome]. (No2), encoded by HEXD.
- 2.0032e-07 prot_P06865 [extracellular] + pmet_HMR_7587 [lysosome] => (alpha-D-mannosyl)2-beta-D-mannosyl-N-acetylglucosamine [lysosome] + 3 N-acetylglucosamine [lysosome]. (No3), encoded by HEXA.
- dehydrodolichol-diphosphate => dolichyl-diphosphate in the cytosol. HMR 7255, no gene assigned.
- dolichyl-diphosphate [cytosol] + H2O [cytosol] + 1.1574e-06 prot_Q86YN1 [extracellular] => dolichyl-phosphate [cytosol] + Pi [cytosol]. (No1), encoded by DOLPP1.
- L-asparagine + 0.1 (Alpha-D-Glucosyl)3-(Alpha-D-Mannosyl)8-Beta-D-Mannosyl-Diacetylchitobiosyldiphosphodolichol, Human Uterine Homolog => (alpha-D-Glucosyl)3-(alpha-D-mannosyl)8-beta-D-mannosyl-diacetylchitobiosyl-L-asparagine (protein) + H+ + 0.1 Dolichol Diphosphate, Human Uterine Homolog in the endoplasmic reticulum. Dolichyl-Diphosphooligosaccharide:Protein-L-Asparagine Oligopolysaccharidotransferase (Uterus) (EC 2.4.1.119), encoded by RPN2 and DAD1 and RPN1 and DDOST.
- H2O [endoplasmic reticulum] + 0.1 Dolichol Diphosphate, Human Uterine Homolog [endoplasmic reticulum] + 1.1574e-06 prot_Q86YN1 [extracellular] => H+ [endoplasmic reticulum] + Pi [endoplasmic reticulum] + 0.1 Dolichyl Phosphate [endoplasmic reticulum]. Dolichyl-Diphosphate Phosphohydrolase, Human (Uterus) (No1), encoded by DOLPP1.
- H2O [endoplasmic reticulum] + 0.1 Dolichyl Phosphate [endoplasmic reticulum] + 5.0875e-08 prot_Q5BKT4 [extracellular] => Pi [endoplasmic reticulum] + 0.1 Dolichol, Human Uterine Homolog [endoplasmic reticulum]. Dolichyl-Phosphate-Glucose-Glycolipid Alpha-Glucosyltransferase (Uterus) (No1), encoded by ALG10.
- 0.1 Dolichol, Human Uterine Homolog [endoplasmic reticulum] => 0.1 Dolichol, Human Uterine Homolog [cytosol]. Dolichol Diffusion, Human (Uterus) (EC 3.6.1.43), no gene assigned.
- CTP + 0.1 Dolichol, Human Uterine Homolog => CDP + H+ + 0.1 Dolichyl Phosphate in the cytosol. Dolichol Kinase, Human (Uterus) (EC 2.7.1.108), no gene assigned.
- GDP-mannose [cytosol] + 0.1 Dolichyl Phosphate [cytosol] + 95.7854 prot_Q9BV10 [extracellular] => GDP [cytosol] + 0.1 Dolichyl Phosphate D-Mannose, Human Uterine Homolog [cytosol]. Dolichyl-Phosphate-Mannose-Glycolipid Alpha-Mannosyltransferase (Uterus) (No1), encoded by ALG12.
- 0.1 Dolichyl Phosphate D-Mannose, Human Uterine Homolog [cytosol] => 0.1 Dolichyl Phosphate D-Mannose, Human Uterine Homolog [endoplasmic reticulum]. Dolichol-Phosphate Mannose Flippase (Uterus) (EC 3.1.4.48), no gene assigned.
- 0.1 Dolichyl Phosphate D-Mannose, Human Uterine Homolog + 0.1 (Alpha-D-Mannosyl)4-Beta-D-Mannosyl-Diacetylchitobiosyldiphosphodolichol, Human Uterine Homolog => H+ + 0.1 Dolichyl Phosphate + 0.1 (Alpha-D-Mannosyl)5-Beta-D-Mannosyl-Diacetylchitobiosyldiphosphodolichol, Human Uterine Homolog in the endoplasmic reticulum. Dolichol-Phosphate Phosphohydrolase, Human (Uterus) (EC 3.1.3.51), no gene assigned.
- 0.1 Dolichyl Phosphate D-Mannose, Human Uterine Homolog [endoplasmic reticulum] + 0.1 (Alpha-D-Mannosyl)5-Beta-D-Mannosyl-Diacetylchitobiosyldiphosphodolichol, Human Uterine Homolog [endoplasmic reticulum] + 95.7854 prot_O60762 [extracellular] + 95.7854 prot_O94777 [extracellular] + 95.7854 prot_Q9P2X0 [extracellular] => H+ [endoplasmic reticulum] + 0.1 Dolichyl Phosphate [endoplasmic reticulum] + 0.1 (Alpha-D-Mannosyl)6-Beta-D-Mannosyl-Diacetylchitobiosyldiphosphodolichol, Human Uterine Homolog [endoplasmic reticulum]. Dolichyl-Phosphate D-Mannosyltransferase (Uterus) (No1), encoded by DPM1 and DPM2 and DPM3.
- 0.1 Dolichyl Phosphate D-Mannose, Human Uterine Homolog [endoplasmic reticulum] + 0.1 (Alpha-D-Mannosyl)6-Beta-D-Mannosyl-Diacetylchitobiosyldiphosphodolichol, Human Uterine Homolog [endoplasmic reticulum] + 5.0875e-08 prot_Q92685 [extracellular] => H+ [endoplasmic reticulum] + 0.1 Dolichyl Phosphate [endoplasmic reticulum] + 0.1 (Alpha-D-Mannosyl)7-Beta-D-Mannosyl-Diacetylchitobiosyldiphosphodolichol, Human Uterine Homolog [endoplasmic reticulum]. Dolichyl-Phosphate-Mannose-Glycolipid Alpha-Mannosyltransferase (Uterus) (No1), encoded by ALG3.
- 0.1 Dolichyl Phosphate D-Mannose, Human Uterine Homolog + 0.1 (Alpha-D-Mannosyl)7-Beta-D-Mannosyl-Diacetylchitobiosyldiphosphodolichol, Human Uterine Homolog => H+ + 0.1 Dolichyl Phosphate + 0.1 (Alpha-D-Mannosyl)8-Beta-D-Mannosyl-Diacetylchitobiosyldiphosphodolichol, Human Uterine Homolog in the endoplasmic reticulum. Dolichyl-Phosphate-Mannose-Glycolipid Alpha-Mannosyltransferase (Uterus) (EC 2.4.1.130), no gene assigned.
- 0.1 Dolichyl Beta-D-Glucosyl Phosphate, Human Uterine Homolog + 0.1 (Alpha-D-Mannosyl)8-Beta-D-Mannosyl-Diacetylchitobiosyldiphosphodolichol, Human Uterine Homolog => H+ + 0.1 Dolichyl Phosphate + 0.1 Alpha-D-Glucosyl-(Alpha-D-Mannosyl)8-Beta-D-Mannosyl-Diacetylchitobiosyldiphosphodolichol, Human Uterine Homolog in the endoplasmic reticulum. Dolichol Phosphate Flippase (Uterus), no gene assigned.
- 0.1 Dolichyl Beta-D-Glucosyl Phosphate, Human Uterine Homolog [endoplasmic reticulum] + 0.1 Alpha-D-Glucosyl-(Alpha-D-Mannosyl)8-Beta-D-Mannosyl-Diacetylchitobiosyldiphosphodolichol, Human Uterine Homolog [endoplasmic reticulum] + 5.0875e-08 prot_Q9Y672 [extracellular] => H+ [endoplasmic reticulum] + 0.1 Dolichyl Phosphate [endoplasmic reticulum] + 0.1 (Alpha-D-Glucosyl)2-(Alpha-D-Mannosyl)8-Beta-D-Mannosyl-Diacetylchitobiosyldiphosphodolichol, Human Uterine Homolog [endoplasmic reticulum]. Dolichyl-Phosphate-Glucose-Glycolipid Alpha-Glucosyltransferase (Uterus) (No1), encoded by ALG6.
- 0.1 Dolichyl Beta-D-Glucosyl Phosphate, Human Uterine Homolog [endoplasmic reticulum] + 0.1 (Alpha-D-Glucosyl)2-(Alpha-D-Mannosyl)8-Beta-D-Mannosyl-Diacetylchitobiosyldiphosphodolichol, Human Uterine Homolog [endoplasmic reticulum] + 5.0875e-08 prot_Q9BVK2 [extracellular] => H+ [endoplasmic reticulum] + 0.1 Dolichyl Phosphate [endoplasmic reticulum] + 0.1 (Alpha-D-Glucosyl)3-(Alpha-D-Mannosyl)8-Beta-D-Mannosyl-Diacetylchitobiosyldiphosphodolichol, Human Uterine Homolog [endoplasmic reticulum]. Dolichyl-Phosphate-Glucose-Glycolipid Alpha-Glucosyltransferase (Uterus) (No1), encoded by ALG8.
- UDP-N-acetylglucosamine [cytosol] + 0.1 Dolichyl Phosphate [cytosol] + 0.00017921 prot_Q9H3H5 [extracellular] => UMP [cytosol] + 0.1 N-Acetyl-D-Glucosaminyldiphosphodolichol, Human Uterine Homolog [cytosol]. UDP-GlcNac:Dolichol-Phosphate GlcNac Phosphotransferase (Uterus) (No1), encoded by DPAGT1.
- UDP-N-acetylglucosamine + 0.1 N-Acetyl-D-Glucosaminyldiphosphodolichol, Human Uterine Homolog => H+ + UDP + 0.1 N,N-Diacetylchitobiosyldiphosphodolichol, Human Uterine Homolog in the cytosol. UDP-GlcNac:N-Acetyl-D-Glucosaminyl Diphosphodolichol N-Acetyl-D-Glucosaminyltransferase (Uterus) (EC 2.4.1.141), no gene assigned.
- GDP-mannose [cytosol] + 0.1 N,N-Diacetylchitobiosyldiphosphodolichol, Human Uterine Homolog [cytosol] + 95.7854 prot_Q9BT22 [extracellular] => GDP [cytosol] + H+ [cytosol] + 0.1 Beta-D-Mannosyldiacetylchitobiosyldiphosphodolichol, Human Uterine Homolog [cytosol]. GDPmannose:Chitobiosyldiphosphodolichol Beta-D-Mannosyltransferase (Uterus) (No1), encoded by ALG1.
- GDP-mannose [cytosol] + 0.1 Beta-D-Mannosyldiacetylchitobiosyldiphosphodolichol, Human Uterine Homolog [cytosol] + 95.7854 prot_Q9H553 [extracellular] => GDP [cytosol] + H+ [cytosol] + 0.1 Alpha-D-Mannosyl-Beta-D-Mannosyl-Diacylchitobiosyldiphosphodolichol, Human Uterine Homolog [cytosol]. Glycolipid 1, 3-Alpha-D-Mannosyltransferase (Uterus) (No1), encoded by ALG2.
- GDP-mannose + 0.1 Alpha-D-Mannosyl-Beta-D-Mannosyl-Diacylchitobiosyldiphosphodolichol, Human Uterine Homolog => GDP + H+ + 0.1 (Alpha-D-Mannosyl)2-Beta-D-Mannosyl-Diacetylchitobiosyldiphosphodolichol, Human Uterine Homolog in the cytosol. Glycolipid 1, 6-Alpha-D-Mannosyltransferase (Uterus) (EC 2.4.1.38), no gene assigned.
- GDP-mannose + 0.1 (Alpha-D-Mannosyl)2-Beta-D-Mannosyl-Diacetylchitobiosyldiphosphodolichol, Human Uterine Homolog => GDP + H+ + 0.1 (Alpha-D-Mannosyl)3-Beta-D-Mannosyl-Diacetylchitodiphosphodolichol, Human Uterine Homolog in the cytosol. Glycolipid 1, 2-Alpha-D-Mannosyltransferase (Uterus) (EC 2.4.1.131), no gene assigned.
- GDP-mannose + 0.1 (Alpha-D-Mannosyl)3-Beta-D-Mannosyl-Diacetylchitodiphosphodolichol, Human Uterine Homolog => GDP + H+ + 0.1 (Alpha-D-Mannosyl)4-Beta-D-Mannosyl-Diacetylchitobiosyldiphosphodolichol, Human Uterine Homolog in the cytosol. Glycolipid 1, 2-Alpha-D-Mannosyltransferase (Uterus) (EC 2.4.1.131), no gene assigned.
- (Alpha-D-Mannosyl)4-Beta-D-Mannosyl-Diacetylchitobiosyldiphosphodolichol, Human Uterine Homolog [cytosol] => (Alpha-D-Mannosyl)4-Beta-D-Mannosyl-Diacetylchitobiosyldiphosphodolichol, Human Uterine Homolog [endoplasmic reticulum]. Transport of (Alpha-D-Mannosyl)4-Beta-D-Mannosyl-Diacetylchitobiosyldiphosphodolichol Flippase, no gene assigned.
- UDP-glucose [cytosol] + 0.1 Dolichyl Phosphate [cytosol] + 3.858e-06 prot_Q9Y673 [extracellular] => UDP [cytosol] + 0.1 Dolichyl Beta-D-Glucosyl Phosphate, Human Uterine Homolog [cytosol]. UDPglucose:Dolichyl-Phosphate Beta-D-Glucosyltransferase (Uterus) (No1), encoded by ALG5.
- 0.1 Dolichyl Beta-D-Glucosyl Phosphate, Human Uterine Homolog [cytosol] => 0.1 Dolichyl Beta-D-Glucosyl Phosphate, Human Uterine Homolog [endoplasmic reticulum]. Dolichyl Beta-D-Glucosyl Phosphate Flippase (Uterus), no gene assigned.
- 0.1 Dolichol, Human Uterine Homolog [cytosol] => 0.1 Dolichol, Human Uterine Homolog [endoplasmic reticulum]. Dolichol Diffusion, Human (Uterus) (reversible) (EC 3.6.1.43), no gene assigned.
- PPi + trans,trans,cis-geranyl-geranyl-pp => pmet_HMR_1532 in the cytosol. (arm), encoded by GGPS1 or FDPS.
- pmet_HMR_1532 [cytosol] + 2.8935e-08 prot_O95749 [extracellular] => dimethylallyl-PP [cytosol] + farnesyl-PP [cytosol]. (No1), encoded by GGPS1.
- dimethylallyl-PP + farnesyl-PP => pmet_HMR_1532_REV in the cytosol. (reversible) (arm), encoded by GGPS1 or FDPS.
- 2.8935e-08 prot_O95749 [extracellular] + pmet_HMR_1532_REV [cytosol] => PPi [cytosol] + trans,trans,cis-geranyl-geranyl-pp [cytosol]. (reversible) (No1), encoded by GGPS1.
- isopentenyl-pPP [cytosol] + 17.6 trans,trans,cis-geranyl-geranyl-pp [cytosol] + 2.8935e-08 prot_Q86SQ9 [extracellular] => 0.1 dehydrodolichol-diphosphate [cytosol] + 17.6 PPi [cytosol]. (No1), encoded by DHDDS.
- 0.00024428 prot_P14324 [extracellular] + pmet_HMR_1532_REV [cytosol] => PPi [cytosol] + trans,trans,cis-geranyl-geranyl-pp [cytosol]. (reversible) (No2), encoded by FDPS.
- pmet_HMR_1532 [cytosol] + 0.00024428 prot_P14324 [extracellular] => dimethylallyl-PP [cytosol] + farnesyl-PP [cytosol]. (No2), encoded by FDPS.